Cardiolipin Biosynthesis CL(14:0/14:0/18:0/20:4(5Z,8Z,11Z,14Z)) (SMP0198912)

Organism: Homo sapiens
Category: Metabolic

Description
Cardiolipin (CL) is an important component of the inner mitochondrial membrane where it constitutes about 20% of the total lipid composition. It is essential for the optimal function of numerous enzymes that are involved in mitochondrial energy metabolism (Wikipedia). Cardiolipin biosynthesis occurs mainly in the mitochondria, but there also exists an alternative synthesis route for CDP-diacylglycerol that takes place in the endoplasmic reticulum. This second route may supplement this pathway. All membrane-localized enzymes are coloured dark green in the image. First, dihydroxyacetone phosphate (or glycerone phosphate) from glycolysis is used by the cytosolic enzyme glycerol-3-phosphate dehydrogenase [NAD(+)] to synthesize sn-glycerol 3-phosphate. Second, the mitochondrial outer membrane enzyme glycerol-3-phosphate acyltransferase esterifies an acyl-group to the sn-1 position of sn-glycerol 3-phosphate to form 1-acyl-sn-glycerol 3-phosphate (lysophosphatidic acid or LPA). Third, the enzyme 1-acyl-sn-glycerol-3-phosphate acyltransferase converts LPA into phosphatidic acid (PA or 1,2-diacyl-sn-glycerol 3-phosphate) by esterifying an acyl-group to the sn-2 position of the glycerol backbone. PA is then transferred to the inner mitochondrial membrane to continue cardiolipin synthesis. Fourth, magnesium-dependent phosphatidate cytidylyltransferase catalyzes the conversion of PA into CDP-diacylglycerol. Fifth, CDP-diacylglycerol--glycerol-3-phosphate 3-phosphatidyltransferase synthesizes phosphatidylglycerophosphate (PGP). Sixth, phosphatidylglycerophosphatase and protein-tyrosine phosphatase dephosphorylates PGP to form phosphatidylglycerol (PG). Last, cardiolipin synthase catalyzes the synthesis of cardiolipin by transferring a phosphatidyl group from a second CDP-diacylglycerol to PG. It requires a divalent metal cation cofactor.

Proteins
Glycerol-3-phosphate dehydrogenase [NAD(+)], cytoplasmic (GPD1, P21695); 1-Acyl-sn-glycerol-3-phosphate acyltransferase epsilon (AGPAT5, Q9NUQ2); Phosphatidate cytidylyltransferase 2 (CDS2, O95674); CDP-diacylglycerol--glycerol-3-phosphate 3-phosphatidyltransferase, mitochondrial (PGS1, Q32NB8); Phosphatidylglycerophosphatase and protein-tyrosine phosphatase 1 (PTPMT1, Q8WUK0); Cardiolipin synthase (CRLS1, Q9UJA2); Glycerol-3-phosphate acyltransferase

Genes in the diagram
GPAM

Metabolites
CDP-DG(14:0/14:0); CDP-DG(18:0/20:4(5Z,8Z,11Z,14Z)); CL(14:0/14:0/18:0/20:4(5Z,8Z,11Z,14Z)); Coenzyme A; Cytidine monophosphate; Cytidine triphosphate; Dihydroxyacetone phosphate; Glycerol 3-phosphate; Hydrogen Ion; LysoPA(14:0/0:0); NAD; NADH; PA(14:0/14:0); PG(16:0/16:0); PGP(14:0/14:0); Phosphate; Pyrophosphate; Tetradecanoyl-CoA ; Water

Reactions among these elements
1. Dihydroxyacetone phosphate + NADH => Glycerol 3-phosphate + NAD; catalysed by Glycerol-3-phosphate dehydrogenase [NAD(+)], cytoplasmic (GPD1)
2. CDP-DG(14:0/14:0) + Glycerol 3-phosphate => PGP(14:0/14:0) + Cytidine monophosphate; catalysed by CDP-diacylglycerol--glycerol-3-phosphate 3-phosphatidyltransferase, mitochondrial
3. Tetradecanoyl-CoA  + Glycerol 3-phosphate => Coenzyme A + LysoPA(14:0/0:0); catalysed by Glycerol-3-phosphate acyltransferase (GPAM), glycerol-3-phosphate acyltransferase
4. LysoPA(14:0/0:0) + Tetradecanoyl-CoA  => Coenzyme A + PA(14:0/14:0); catalysed by 1-Acyl-sn-glycerol-3-phosphate acyltransferase epsilon

References
PMID 16678169, PMID 21173190, PMID 22409430, PMID 16460752, PMID 24549054, PMID 7772607, PMID 14702039, PMID 17974005